alpha-Linolenic acid metabolism in Mycobacterium genavense ATCC 51234
Subsystem of 1408452.3 (emmamglass/ProbioticsAndWomensHealth), a genome-scale metabolic model of Mycobacterium genavense ATCC 51234. It holds 6 reactions and 10 genes.
The model file names no subsystems; reactions are grouped by the subsystem or pathway that their identifiers have in BiGG, VMH, KEGG or MetaCyc, so a group may be only a fragment of its pathway.
The model names genes by KEGG entries, such as mfj:MFLOJ_47960. These are probably homologs, not this organism's own genes.

1. rxn07689 (rxn07689_c), EC 2.3.1.16
   (+)-7-Isojasmonic acid CoA + Acetyl-CoA <-> 3-Oxo-OPC4-CoA + CoA  (cytosol)
   Genes: mfj:MFLOJ_47960 or mfj:MFLOJ_15220 or mva:Mvan_2338 or mmm:W7S_03540 or mli:MULP_01485 or mfj:MFLOJ_21570 or mshg:MSG_03241 or mfj:MFLOJ_23590

2. rxn07681 (rxn07681_c), EC 2.3.1.16
   OPC6-CoA + Acetyl-CoA <-> 3-Oxo-OPC8-CoA + CoA  (cytosol)
   Genes: mfj:MFLOJ_47960 or mfj:MFLOJ_15220 or mva:Mvan_2338 or mmm:W7S_03540 or mli:MULP_01485 or mfj:MFLOJ_21570 or mshg:MSG_03241 or mfj:MFLOJ_23590

3. rxn07685 (rxn07685_c), EC 2.3.1.16
   OPC4-CoA + Acetyl-CoA <-> 3-Oxo-OPC6-CoA + CoA  (cytosol)
   Genes: mfj:MFLOJ_47960 or mfj:MFLOJ_15220 or mva:Mvan_2338 or mmm:W7S_03540 or mli:MULP_01485 or mfj:MFLOJ_21570 or mshg:MSG_03241 or mfj:MFLOJ_23590

4. rxn07686 (rxn07686_c), EC 1.3.3.6
   FAD + OPC4-CoA <-> trans-2-Enoyl-OPC4-CoA + FADH2  (cytosol)
   Genes: mshg:MSG_03314 or cdo:CDOO_09020

5. rxn07678 (rxn07678_c), EC 1.3.3.6
   OPC8-CoA + FAD <-> trans-2-Enoyl-OPC8-CoA + FADH2  (cytosol)
   Genes: mshg:MSG_03314 or cdo:CDOO_09020

6. rxn07682 (rxn07682_c), EC 1.3.3.6
   FAD + OPC6-CoA <-> trans-2-Enoyl-OPC6-CoA + FADH2  (cytosol)
   Genes: mshg:MSG_03314 or cdo:CDOO_09020